AGORA2 Escherichia coli TW10828: Butanoate metabolism
Organism: Escherichia coli TW10828
9 reactions and 8 genes.

1. (S)-3-Hydroxybutanoyl-coa[c] 3-epimerase (3HBCOAE), EC 5.1.2.3
   (S)-3-hydroxybutanoyl-CoA(4-) ⇌ (R)-3-hydroxybutanoyl-CoA(4-)  (cytosol)
   Genes: TW10828_RS0108565 or TW10828_RS0110150
   MetaNetX MNXR6494

2. Acetyl-CoA:acetoacetyl-CoA transferase, reversible (ACACCTr), EC 2.8.3.8
   Acetoacetyl-CoA + Acetate ⇌ Acetoacetate + Acetyl-CoA  (cytosol)
   Genes: TW10828_RS0114685 and TW10828_RS0114685
   MetaNetX MNXR340

3. (R)-3-Hydroxybutanoate:NAD+ oxidoreductase (BDH), EC 1.1.1.30
   (R)-3-hydroxybutyrate + NAD+ ⇌ Acetoacetate + H+ + NADH  (cytosol)
   Genes: TW10828_RS0119075
   MetaNetX MNXR943

4. Acetyl-CoA:butyrate-CoA transferase, reversible (BUTCTr), EC 2.8.3.8
   Acetate + Butanoyl-CoA ⇌ Acetyl-CoA + Butyrate  (cytosol)
   Genes: TW10828_RS0114685 and TW10828_RS0114685
   MetaNetX MNXR980

5. glutaryl-CoA dehydrogenase (GLUTCOADH2), EC 1.3.8.6
   FAD + glutaryl-CoA(5-) + H+ → crotonoyl-CoA(4-) + CO2 + FADH2  (cytosol)
   MetaNetX MNXR83034

6. acyl-CoA dehydrogenase (butanoyl-CoA) (ACOAD1), EC 1.3.8.1
   crotonoyl-CoA(4-) + H+ + NADH ⇌ Butanoyl-CoA + NAD+  (cytosol)
   Genes: TW10828_RS0119835
   MetaNetX MNXR410

7. malate decarboxylating oxidoreductase (decarboxylating) (MALDDH), EC 1.1.1.83
   D-Malate + NAD+ → CO2 + NADH + Pyruvate  (cytosol)
   Genes: TW10828_RS0100855 and TW10828_RS0100855
   MetaNetX MNXR3382

8. succinate-semialdehyde dehydrogenase (NAD), reversible (SSALxr), EC 1.2.1.16, 1.2.1.24
   H2O + NAD+ + Succinic semialdehyde ⇌ 2 H+ + NADH + Succinate  (cytosol)
   Genes: TW10828_RS0105490
   MetaNetX MNXR4909

9. succinate-semialdehyde dehydrogenase (NADP), reversible (SSALyr), EC 1.2.1.16
   H2O + NADP+ + Succinic semialdehyde ⇌ 2 H+ + NADPH + Succinate  (cytosol)
   Genes: TW10828_RS0122190
   MetaNetX MNXR4910

Genes: TW10828_RS0108565, TW10828_RS0110150, TW10828_RS0114685, TW10828_RS0119835, TW10828_RS0119075, TW10828_RS0100855, TW10828_RS0105490, TW10828_RS0122190